One subsystem of Model Exported from COBRA Toolbox (emilpaulitz/PCM), a genome-scale metabolic model of an organism or community that the file does not name: 10 reactions and 28 genes.

reaction | equation | compartment | EC | gene rule | PMID
(S)-malate:NAD+ oxidoreductase | Nicotinamide adenine dinucleotide + Malate <-> Nicotinamide adenine dinucleotide - reduced + Oxaloacetate + H+, proton | chloroplast | 1.1.1.37 | LOC112294408 or lcl_NC_037269.1_prot_XP_024400532.1_458 | -
D-glyceraldehyde-3-phosphate:NAD+ oxidoreductase (phosphorylating) | Nicotinamide adenine dinucleotide + Orthophosphate + Glyceraldehyde 3-phosphate <-> Nicotinamide adenine dinucleotide - reduced + H+, proton + 3-Phospho-D-glyceroyl phosphate | chloroplast | 1.2.1.12, 1.2.1.59 | LOC112283220 or LOC112283222 | -
D-fructose-1,6-bisphosphate D-glyceraldehyde-3-phosphate-lyase (glycerone-phosphate-forming) | Fructose 1,6-bisphosphate <-> 4 H+, proton + Dihydroxyacetone phosphate + Glyceraldehyde 3-phosphate | chloroplast | 4.1.2.13 | LOC112274252 or LOC112279073 or LOC112283970 or LOC112283980 or lcl_NC_037254.1_prot_XP_024368943.1_1429 or lcl_NC_037270.1_prot_XP_024402545.1_1166 or lcl_NC_037273.1_prot_XP_024359341.1_620 | -
D-glyceraldehyde-3-phosphate aldose-ketose-isomerase | Glyceraldehyde 3-phosphate <-> Dihydroxyacetone phosphate | chloroplast | 5.3.1.1 | LOC112283121 or LOC112288984 or LOC112293281 | -
ATP:3-phospho-D-glycerate 1-phosphotransferase | Adenosine 5-triphosphate + 3-Phosphoglycerate <-> Adenosine 5-diphosphate + 3-Phospho-D-glyceroyl phosphate | chloroplast | 2.7.2.3 | LOC112281452 or LOC112289575 or LOC112290663 or LOC112290688 | -
2-phospho-D-glycerate hydro-lyase (phosphoenolpyruvate-forming) | 2-Phosphoglycerate <-> H2O, water + Phosphoenolpyruvate | chloroplast | 4.2.1.11 | LOC112277838 or LOC112292765 or lcl_NC_037254.1_prot_XP_024366395.1_2610 or lcl_NC_037267.1_prot_XP_024397347.1_271 | -
D-Fructose-1,6-bisphosphate 1-phosphohydrolase | H2O, water + Fructose 1,6-bisphosphate -> Orthophosphate + 2 H+, proton + D-Fructose 6-phosphate | chloroplast | 3.1.3.11 | LOC112272655 or LOC112285065 | -
alpha-D-Glucose 6-phosphate ketol-isomerase | alpha-D-Glucose 6-phosphate <-> D-Fructose 6-phosphate | chloroplast | 5.3.1.9 | LOC112278436 or LOC112293715 | -
ATP:pyruvate,water phosphotransferase | H2O, water + Adenosine 5-triphosphate + Pyruvate -> Orthophosphate + Adenosine 5-monophosphate + Phosphoenolpyruvate + 2 H+, proton | chloroplast | 2.7.9.2 | GRMZM2G412611_T01.CDS | -
D-phosphoglycerate 2,3-phosphomutase | 2-Phosphoglycerate <-> 3-Phosphoglycerate | chloroplast | 5.4.2.11, 5.4.2.12 | LOC112282041 | -

Subsystem: MetaCyc:gluconeogenesis I